Terpenoid backbone biosynthesis in an organism or community that the file does not name
Subsystem of SRR22360817_bin.11 (ParkinsonLab/Chicken_microbiome), a genome-scale metabolic model of an organism or community that the file does not name. It holds 6 reactions.
The model file names no subsystems; reactions are grouped by the subsystem or pathway that their identifiers have in BiGG, VMH, KEGG or MetaCyc, so a group may be only a fragment of its pathway.

- 2 H+ + 2 NADH + HMG-CoA → 2 NAD + CoA + Mevalonic acid in the cytosol. (R)-Mevalonate:NAD+ oxidoreductase (CoA-acetylating) (EC 1.1.1.88), no gene assigned.
- ATP + H+ + Isopentenyl phosphate ⇌ ADP + Isopentenyldiphosphate in the cytosol. isopentenyl phosphate kinase (EC 2.7.4.-, 2.7.4.26), no gene assigned.
- Isopentenyldiphosphate ⇌ DMAPP in the cytosol. Isopentenyl-diphosphate delta3-delta2-isomerase (EC 5.3.3.2), no gene assigned.
- Isopentenyldiphosphate + DMAPP ⇌ H+ + PPi + Geranyldiphosphate in the cytosol. Dimethylallyl-diphosphate:isopentenyl-diphosphate (EC 2.5.1.1), no gene assigned.
- Isopentenyldiphosphate + Geranyldiphosphate → H+ + PPi + Farnesyldiphosphate in the cytosol. Geranyl-diphosphate:isopentenyl-diphosphate geranyltrans-transferase (EC 2.5.1.10), no gene assigned.
- 8 Isopentenyldiphosphate + Farnesyldiphosphate → 8 H+ + 8 PPi + Bactoprenyl diphosphate in the cytosol. Undecaprenyl diphosphate synthase (EC 2.5.1.31), no gene assigned.